A KEGG organism pathway
Organism: Thalassolituus oleivorans R6-15 (Prokaryotes > Bacteria > other Gammaproteobacteria > Thalassolituus)
The steps and any description are KEGG's general ones. This genome's genes are matched to them by orthology.

Reaction sequence 1
Step 1: D-Fructose 6-phosphate => D-Glucosamine 6-phosphate. L-Glutamine + D-Fructose 6-phosphate <=> L-Glutamate + D-Glucosamine 6-phosphate (R00768, EC 2.6.1.16). Catalysed by glutamine---fructose-6-phosphate transaminase (isomerizing): R615_00345.
Step 2: D-Glucosamine 6-phosphate <=> alpha-D-Glucosamine 1-phosphate. alpha-D-Glucosamine 1-phosphate <=> D-Glucosamine 6-phosphate (R02060, EC 5.4.2.10). Catalysed by phosphoglucosamine mutase: glmM (R615_04020).
Step 3: alpha-D-Glucosamine 1-phosphate => N-Acetyl-alpha-D-glucosamine 1-phosphate. Acetyl-CoA + alpha-D-Glucosamine 1-phosphate <=> CoA + N-Acetyl-alpha-D-glucosamine 1-phosphate (R05332, EC 2.3.1.157). Catalysed by bifunctional UDP-N-acetylglucosamine pyrophosphorylase / glucosamine-1-phosphate N-acetyltransferase: glmU (R615_15775).
Step 4: N-Acetyl-alpha-D-glucosamine 1-phosphate => UDP-N-acetyl-alpha-D-glucosamine. UTP + N-Acetyl-alpha-D-glucosamine 1-phosphate <=> Diphosphate + UDP-N-acetyl-alpha-D-glucosamine (R00416, EC 2.7.7.23). Catalysed by bifunctional UDP-N-acetylglucosamine pyrophosphorylase / glucosamine-1-phosphate N-acetyltransferase: glmU.
Step 5: UDP-N-acetyl-alpha-D-glucosamine => UDP-N-acetyl-3-(1-carboxyvinyl)-D-glucosamine. Phosphoenolpyruvate + UDP-N-acetyl-alpha-D-glucosamine <=> UDP-N-acetyl-3-(1-carboxyvinyl)-D-glucosamine + Orthophosphate (R00660, EC 2.5.1.7). Catalysed by UDP-N-acetylglucosamine 1-carboxyvinyltransferase: R615_02175.
Step 6: UDP-N-acetyl-3-(1-carboxyvinyl)-D-glucosamine => UDP-N-acetylmuramate. UDP-N-acetylmuramate + NAD+ <=> UDP-N-acetyl-3-(1-carboxyvinyl)-D-glucosamine + NADH + H+ (R03191, EC 1.3.1.98). Catalysed by UDP-N-acetylmuramate dehydrogenase: R615_08255. Alternatively: UDP-N-acetylmuramate + NADP+ <=> UDP-N-acetyl-3-(1-carboxyvinyl)-D-glucosamine + NADPH + H+ (R03192, EC 1.3.1.98). Catalysed by UDP-N-acetylmuramate dehydrogenase: R615_08255.

Reaction sequence 2
Step 1: 1,6-Anhydro-N-acetyl-beta-muramate => N-Acetylmuramic acid 6-phosphate. ATP + 1,6-Anhydro-N-acetyl-beta-muramate + H2O <=> ADP + N-Acetylmuramic acid 6-phosphate (R12755, EC 2.7.1.170). Catalysed by anhydro-N-acetylmuramic acid kinase: R615_01475.
Step 2: N-Acetylmuramic acid 6-phosphate => N-Acetylmuramate. N-Acetylmuramic acid 6-phosphate + H2O <=> N-Acetylmuramate + Orthophosphate (R11785, EC 3.1.3.105). Catalysed by N-acetyl-D-muramate 6-phosphate phosphatase: R615_06205.
Step 3: N-Acetylmuramate => N-Acetylmuramic acid alpha-1-phosphate. N-Acetylmuramate + ATP <=> N-Acetylmuramic acid alpha-1-phosphate + ADP (R11024, EC 2.7.1.221). Catalysed by N-acetylmuramate 1-kinase: R615_14395.
Step 4: N-Acetylmuramic acid alpha-1-phosphate => UDP-N-acetylmuramate. N-Acetylmuramic acid alpha-1-phosphate + UTP <=> UDP-N-acetylmuramate + Diphosphate (R11025, EC 2.7.7.99). Catalysed by N-acetyl-alpha-D-muramate 1-phosphate uridylyltransferase: R615_14390.

Reaction sequence 3
Step 1: UDP-glucose => UDP-glucuronate. UDP-glucose + H2O + 2 NAD+ <=> UDP-glucuronate + 2 NADH + 2 H+ (R00286, EC 1.1.1.22). Catalysed by UDPglucose 6-dehydrogenase: R615_04990, R615_08800.
Step 2: UDP-glucuronate <=> UDP-D-galacturonate (R01385, EC 5.1.3.6). Catalysed by UDP-glucuronate 4-epimerase: R615_08115.

Reaction sequence 4 (genes listed for only part of it)
Step 1: alpha-D-Glucose => alpha-D-Glucose 6-phosphate. Reaction R01786 or R02189. No gene is listed for this step.
Step 2: alpha-D-Glucose 6-phosphate <=> D-Glucose 1-phosphate. D-Glucose 1-phosphate <=> alpha-D-Glucose 6-phosphate (R00959, EC 5.4.2.2). Catalysed by phosphoglucomutase: R615_08860; phosphomannomutase / phosphoglucomutase: R615_00930.
Step 3: D-Glucose 1-phosphate <=> UDP-glucose. UTP + D-Glucose 1-phosphate <=> Diphosphate + UDP-glucose (R00289, EC 2.7.7.9). Catalysed by UTP--glucose-1-phosphate uridylyltransferase: R615_07075.

Reaction sequence 5 (genes listed for only part of it)
Step 1: D-Mannose => D-Mannose 6-phosphate. Reaction R01326. No gene is listed for this step.
Step 2: D-Mannose 6-phosphate <=> D-Mannose 1-phosphate (R01818, EC 5.4.2.8). Catalysed by phosphomannomutase: R615_04945; phosphomannomutase / phosphoglucomutase: R615_00930.
Step 3: D-Mannose 1-phosphate <=> GDP-mannose. GTP + D-Mannose 1-phosphate <=> Diphosphate + GDP-mannose (R00885, EC 2.7.7.13). Catalysed by mannose-1-phosphate guanylyltransferase: cpsB (R615_04940).

Further reactions
  UDP-glucose <=> UDP-alpha-D-galactose (R00291, EC 5.1.3.2). Catalysed by UDP-glucose 4-epimerase: R615_06380.
  N-Acetyl-D-glucosamine => N-Acetyl-alpha-D-glucosamine 1-phosphate. N-Acetyl-D-glucosamine + ATP <=> N-Acetyl-alpha-D-glucosamine 1-phosphate + ADP (R08968, EC 2.7.1.162, 2.7.1.-). Catalysed by N-acetylmuramate 1-kinase: R615_14395.
  Chitobiose => N-Acetyl-D-glucosamine. Chitobiose + H2O <=> 2 N-Acetyl-D-glucosamine (R00022, EC 3.2.1.52). Catalysed by beta-N-acetylhexosaminidase: R615_07235.
  alpha-D-Glucose 6-phosphate <=> beta-D-Fructose 6-phosphate (R02740, EC 5.3.1.9). Catalysed by glucose-6-phosphate isomerase: R615_02595.
  alpha-D-Glucose 6-phosphate <=> D-Fructose 6-phosphate (R13199, EC 5.3.1.9). Catalysed by glucose-6-phosphate isomerase: R615_02595.
  GDP-L-fucose <=> GDP-4-dehydro-6-deoxy-D-mannose. GDP-L-fucose + NADP+ <=> GDP-4-dehydro-6-deoxy-D-mannose + NADPH + H+ (R05692, EC 1.1.1.271). Catalysed by GDP-L-fucose synthase: R615_04870.
  D-Fructose => D-Fructose 6-phosphate. ATP + D-Fructose <=> ADP + D-Fructose 6-phosphate (R00760, EC 2.7.1.4). Catalysed by fructokinase: R615_13920.

Other genes on the map
  R615_06290: oxidoreductase [K13016; EC 1.1.1.335]
  R615_06300: aminotransferase DegT [K13017; EC 2.6.1.98]
  R615_06295: serine acetyltransferase [K13018; EC 2.3.1.201]
  R615_06315: UDP-N-acetylglucosamine 2-epimerase [K13019; EC 5.1.3.23]
  R615_06285: Vi polysaccharide biosynthesis protein vipA/tviB [K02474; EC 1.1.1.136, 1.1.1.-]
  R615_04865: GDP-mannose 4,6-dehydratase [K01711; EC 4.2.1.47]

This pathway is Amino sugar and nucleotide sugar metabolism - Thalassolituus oleivorans R6-15.
KEGG pathway tor00520
Class: Metabolism > Glycan biosynthesis and metabolism

Modules complete in this genome
  UDP-GlcNAc biosynthesis, prokaryotes, Fru-6P => UDP-GlcNAc (M00909)
  UDP-MurNAc biosynthesis, Fru-6P => UDP-MurNAc (M00995)
  UDP-GlcA/GalA biosynthesis, UDP-Glc => UDP-GlcA => UDP-GalA (M00999)
  UDP-MurNAc biosynthesis, anhMurNAc => UDP-MurNAc (M00996)
